One subsystem of iPfal19, curated P. falciparum 3D7 (maureencarey/paradigm), a genome-scale metabolic model of Plasmodium falciparum 3D7: 22 reactions and 36 genes.
The model file names no subsystems; reactions are grouped by the subsystem or pathway that their identifiers have in BiGG, VMH, KEGG or MetaCyc, so a group may be only a fragment of its pathway.

reaction | equation | compartment | EC | gene rule | PMID
Serine-tRNA ligase | ATP + L-Serine + TRNA(SeCys) => AMP + Diphosphate + L-Seryl-tRNA(Sec) | cytosol | 6.1.1.11 | PF3D7_0717700 or PF3D7_1216000 | -
Serine-tRNA ligase | ATP + L-Serine + TRNA(Ser) => AMP + Diphosphate + L-Seryl-tRNA(Ser) | cytosol | 6.1.1.11 | PF3D7_0717700 or PF3D7_1216000 | -
Isoleucine-tRNA ligase | ATP + L-Isoleucine + TRNA(Ile) => AMP + L-Isoleucyl-tRNA(Ile) + Diphosphate | cytosol | 6.1.1.5 | cyto-IRS [PF3D7_1332900] | -
Leucine-tRNA ligase | ATP + L-Leucine + TRNA(Leu) => AMP + L-Leucyl-tRNA(Leu) + Diphosphate | cytosol | 6.1.1.4 | PF3D7_0828200 or PF3D7_0622800 | -
Valine-tRNA ligase | ATP + TRNA(Val) + L-Valine => AMP + Diphosphate + L-Valyl-tRNA(Val) | cytosol | 6.1.1.9 | PF3D7_1461900 or PF3D7_0311200 | -
Tyrosine-tRNA ligase | ATP + TRNA(Tyr) + L-Tyrosine => AMP + Diphosphate + L-Tyrosyl-tRNA(Tyr) | cytosol | 6.1.1.1 | TyrRS [PF3D7_0807900] or TyrRSapi [PF3D7_1117500] | -
Alanine-tRNA ligase | L-Alanine + ATP + TRNA(Ala) => L-Alanyl-tRNA(Ala) + AMP + Diphosphate | cytosol | 6.1.1.7 | AlaRS [PF3D7_1367700] | -
Cysteine-tRNA ligase | ATP + L-Cysteine + TRNA(Cys) => AMP + L-Cysteinyl-tRNA(Cys) + Diphosphate | cytosol | 6.1.1.16, 6.1.1.15 | CysRS [PF3D7_1015200] | -
Histidine-tRNA ligase | ATP + L-Histidine + TRNA(His) => AMP + L-Histidyl-tRNA(His) + Diphosphate | cytosol | 6.1.1.21 | PF3D7_1445100 | -
Threonine-tRNA ligase | ATP + L-Threonine + TRNA(Thr) => AMP + Diphosphate + L-Threonyl-tRNA(Thr) | cytosol | 6.1.1.3 | ThrRS [PF3D7_1126000] | -
Arginyl-tRNA synthetase | L-Arginine + ATP + TRNA(Arg) => AMP + L-Arginyl-tRNA(Arg) + Diphosphate | cytosol | 6.1.1.19 | RRS [PF3D7_1218600] or RRSapi [PF3D7_0913900] | -
Selenocysteine synthase | H2O + O-Phosphoseryl-tRNA(Sec) + Selenophosphate => 2 Phosphate + L-Selenocysteinyl-tRNA(Sec) | cytosol | 2.9.1.1 | SEPSECS [PF3D7_1205100] and PABP3 [PF3D7_0629400] | -
Tryptophanyl-tRNA synthetase | ATP + TRNA(Trp) + L-Tryptophan => AMP + Diphosphate + L-Tryptophanyl-tRNA(Trp) | cytosol | 6.1.1.2 | cTrpRS [PF3D7_1336900] or aTrpRS [PF3D7_1251700] | -
Glutaminyl-tRNA synthetase | ATP + L-Glutamine + TRNA(Gln) => AMP + L-Glutaminyl-tRNA(Gln) + Diphosphate | cytosol | 6.1.1.18 | PF3D7_1331700 | -
Methionyl-tRNA synthetase | ATP + L-Methionine + TRNA(Met) => AMP + L-Methionyl-tRNA (Met) + Diphosphate | cytosol | 6.1.1.10 | MRSapi [PF3D7_1005000] or MRScyt [PF3D7_1034900] | -
methionyl-tRNA formyltransferase | 10-Formyltetrahydrofolate + L-Methionyl-tRNA (Met) => N-Formylmethionyl-tRNA + H+ + 5,6,7,8-Tetrahydrofolate | cytosol | 2.1.2.9 | MTFMT [PF3D7_1313200] | -
Asparaginyl-tRNA synthetase | L-Asparagine + ATP + TRNA Asn C10H17O10PR2 => AMP + L-Asparaginyl-tRNA(Asn) + Diphosphate | cytosol | 6.1.1.22 | PF3D7_0211800 or PF3D7_0509600 | -
Phenylalanyl-tRNA synthetase | ATP + L-Phenylalanine + TRNA(Phe) => AMP + L-Phenylalanyl-tRNA(Phe) + Diphosphate | cytosol | 6.1.1.20 | (PF3D7_1104000 and aFRS [PF3D7_1232000]) or cPheRS [PF3D7_0109800] or mFRS [PF3D7_0603700] | -
Prolyl-tRNA synthetase | ATP + L-Proline + TRNA(Pro) => AMP + Diphosphate + L-Prolyl-tRNA(Pro) | cytosol | 6.1.1.15 | aPRS [PF3D7_0925300] or PRS [PF3D7_1213800] | -
Aspartyl-tRNA synthetase | L-Aspartate + ATP + TRNA(Asp) => AMP + L-Aspartyl-tRNA(Asp) + Diphosphate | cytosol | 6.1.1.12, 6.1.1.23 | PF3D7_0102900 or PF3D7_0514300 | -
Glycyl-tRNA synthetase | ATP + Glycine + TRNA(Gly) => AMP + Glycyl-tRNA(Gly) + Diphosphate | cytosol | 6.1.1.14 | GlyRS [PF3D7_1420400] | -
Lysyl-tRNA synthetase | ATP + L-Lysine + TRNA(Lys) => AMP + L-Lysine-tRNA (Lys) + Diphosphate | cytosol | 6.1.1.6 | KRS1 [PF3D7_1350100] or KRS2 [PF3D7_1416800] | -

Subsystem: tRNA charging